GCA_013393365.1 (dienerlab/2026_strain_course): lipid IVA biosynthesis
Organism: an organism or community that the file does not name
3 reactions and 3 genes.

reaction | equation | compartment | EC | gene rule | PMID
rxn03146_c0: UDP-3-O-[(3R)-3-hydroxymyristoyl]-N-acetylglucosamine amidohydrolase | H2O + UDP-3-O-(beta-hydroxymyristoyl)-N-acetylglucosamine <-> Acetate + UDP-3-O-(beta-hydroxymyristoyl)-D-glucosamine | cytosol | 3.5.1.108 | AP022321_1_1268 | -
rxn03159_c0: UDP-2,3-bis(3-hydroxytetradecanoyl)glucosamine:2,3-bis-(3-hydroxytetradecanoyl)-alpha-D-glucosaminyl-1-phosphate 2,3-bis(3-hydroxytetradecanoyl)-glucosaminyltransferase | UDP-2,3-bis(3-hydroxytetradecanoyl)glucosamine + Lipid X <-> UDP + Lipid A disaccharide | cytosol | 2.4.1.182 | AP022321_1_1264 | -
rxn03181_c0: ATP:2,3,2',3'-tetrakis(3-hydroxytetradecanoyl)-D-glucosaminyl-beta-D-1,6-glucosaminyl-alpha-phosphate 4-O'-phosphotransferase | ATP + Lipid A disaccharide -> H+ + ADP + Lipid IV(A) | cytosol | 2.7.1.130 | AP022321_1_1261 | -

Genes: AP022321_1_1268, AP022321_1_1264, AP022321_1_1261